One subsystem of Lactobacillus plantarum strain 2003wt genome assembly (Tjmoutinho/Lactobacillus), a genome-scale metabolic model of Lactiplantibacillus plantarum: 18 reactions and 5 genes.
The model file names no subsystems; reactions are grouped by the subsystem or pathway that their identifiers have in BiGG, VMH, KEGG or MetaCyc, so a group may be only a fragment of its pathway.

1. Dodecanoyl-[acyl-carrier protein]:malonyl-CoA C-acyltransferase(decarboxylating, oxoacyl- and enoyl-reducing), EC 1.3.1.9, 2.3.1.86
   NADH + 2 H+ + (2E)-Dodecenoyl-[acp] => NAD + Dodecanoyl-ACP  (cytosol)
   Genes: 1590_._550_._peg_._2894

2. dodecanoyl-[acyl-carrier-protein]:malonyl-[acyl-carrier-protein] C-acyltransferase (decarboxylating), EC 2.3.1.179, 2.3.1.180, 2.3.1.41
   Dodecanoyl-ACP + Malonyl-acyl-carrierprotein- => CO2 + 3-oxotetradecanoyl-acp + ACP  (cytosol)
   Genes: (1590_._550_._peg_._2445 or 1590_._550_._peg_._2904) and 1590_._550_._peg_._2900

3. [Acyl-carrier-protein] acetyltransferase
   CoA + H+ + hexadecanoyl-acp <=> Palmitoyl-CoA + ACP  (cytosol)
   Genes: 1590_._550_._peg_._2902

4. Malonyl-CoA:[acyl-carrier-protein] S-malonyltransferase, EC 2.3.1.39, 2.3.1.85, 2.3.1.86
   H+ + Malonyl-CoA + ACP <=> CoA + Malonyl-acyl-carrierprotein-  (cytosol)
   Genes: 1590_._550_._peg_._2902

5. butyryl-[acyl-carrier protein]:malonyl-[acyl-carrier-protein] C-acyltransferase (decarboxylating), EC 2.3.1.179, 2.3.1.180, 2.3.1.41
   Butyryl-ACP + Malonyl-acyl-carrierprotein- => CO2 + 3-Oxohexanoyl-[acp] + ACP  (cytosol)
   Genes: (1590_._550_._peg_._2445 or 1590_._550_._peg_._2904) and 1590_._550_._peg_._2900

6. acetyl-CoA:[acyl-carrier-protein] S-acetyltransferase, EC 2.3.1.179, 2.3.1.180, 2.3.1.38
   Acetyl-CoA + ACP <=> CoA + Acetyl-ACP  (cytosol)
   Genes: (1590_._550_._peg_._2445 or 1590_._550_._peg_._2904) and 1590_._550_._peg_._2900

7. Acyl-[acyl-carrier-protein]:malonyl-[acyl-carrier-protein] C-acyltransferase (decarboxylating), EC 2.3.1.179, 2.3.1.180, 2.3.1.41
   Malonyl-acyl-carrierprotein- + Acetyl-ACP => CO2 + Acetoacetyl-ACP + ACP  (cytosol)
   Genes: (1590_._550_._peg_._2445 or 1590_._550_._peg_._2904) and 1590_._550_._peg_._2900

8. hexanoyl-[acyl-carrier protein]:malonyl-[acyl-carrier-protein] C-acyltransferase (decarboxylating), EC 2.3.1.179, 2.3.1.180, 2.3.1.41
   H+ + Hexanoyl-ACP + Malonyl-acyl-carrierprotein- => CO2 + 3-oxooctanoyl-acp + ACP  (cytosol)
   Genes: (1590_._550_._peg_._2445 or 1590_._550_._peg_._2904) and 1590_._550_._peg_._2900

9. Decanoyl-[acyl-carrier protein]:malonyl-[acyl-carrier-protein] C-acyltransferase (decarboxylating), EC 2.3.1.179, 2.3.1.180, 2.3.1.41
   Decanoyl-ACP + Malonyl-acyl-carrierprotein- => CO2 + 3-oxododecanoyl-acp + ACP  (cytosol)
   Genes: (1590_._550_._peg_._2445 or 1590_._550_._peg_._2904) and 1590_._550_._peg_._2900

10. Tetradecanoyl-[acyl-carrier protein]:malonyl-[acyl-carrier-protein] C-acyltransferase (decarboxylating), EC 2.3.1.179, 2.3.1.180, 2.3.1.41
   Myristoyl-ACP + Malonyl-acyl-carrierprotein- => CO2 + 3-oxohexadecanoyl-acp + ACP  (cytosol)
   Genes: (1590_._550_._peg_._2445 or 1590_._550_._peg_._2904) and 1590_._550_._peg_._2900

11. Octanoyl-[acyl-carrier protein]:malonyl-[acyl-carrier-protein] C-acyltransferase (decarboxylating), EC 2.3.1.179, 2.3.1.180, 2.3.1.41
   Octanoyl-ACP + Malonyl-acyl-carrierprotein- => CO2 + 3-oxodecanoyl-acp + ACP  (cytosol)
   Genes: (1590_._550_._peg_._2445 or 1590_._550_._peg_._2904) and 1590_._550_._peg_._2900

12. Decanoyl-[acyl-carrier protein]:malonyl-CoA C-acyltransferase(decarboxylating, oxoacyl- and enoyl-reducing), EC 1.3.1.9, 2.3.1.86
   NADH + 2 H+ + (2E)-Decenoyl-[acp] => NAD + Decanoyl-ACP  (cytosol)
   Genes: 1590_._550_._peg_._2894

13. Butyryl-[acyl-carrier protein]:malonyl-CoA C-acyltransferase(decarboxylating, oxoacyl- and enoyl-reducing), EC 1.3.1.9, 2.3.1.86
   NADH + 2 H+ + But-2-enoyl-[acyl-carrier protein] => NAD + Butyryl-ACP  (cytosol)
   Genes: 1590_._550_._peg_._2894

14. rxn07579, EC 1.3.1.-, 1.3.1.9
   NADH + H+ + (2E)-Octadecenoyl-[acp] <=> NAD + Stearoyl-[acyl-carrier protein]  (cytosol)
   Genes: 1590_._550_._peg_._2894

15. Octanoyl-[acyl-carrier protein]:malonyl-CoA C-acyltransferase(decarboxylating, oxoacyl- and enoyl-reducing), EC 1.3.1.9, 2.3.1.86
   NADH + H+ + (2E)-Octenoyl-[acp] => NAD + Octanoyl-ACP  (cytosol)
   Genes: 1590_._550_._peg_._2894

16. Hexadecanoyl-[acyl-carrier protein]:malonyl-CoA C-acyltransferase(decarboxylating, oxoacyl- and enoyl-reducing), EC 1.3.1.9, 2.3.1.86
   NADH + H+ + (2E)-Hexadecenoyl-[acp] => NAD + hexadecanoyl-acp  (cytosol)
   Genes: 1590_._550_._peg_._2894

17. Tetradecanoyl-[acyl-carrier protein]:malonyl-CoA C-acyltransferase(decarboxylating, oxoacyl- and enoyl-reducing), EC 1.3.1.9, 2.3.1.86
   NADH + 2 H+ + (2E)-Tetradecenoyl-[acp] => NAD + Myristoyl-ACP  (cytosol)
   Genes: 1590_._550_._peg_._2894

18. Hexanoyl-[acyl-carrier protein]:malonyl-CoA C-acyltransferase(decarboxylating, oxoacyl- and enoyl-reducing), EC 1.3.1.9, 2.3.1.86
   NADH + H+ + (2E)-Hexenoyl-[acp] => NAD + Hexanoyl-ACP  (cytosol)
   Genes: 1590_._550_._peg_._2894

Subsystem: Fatty acid biosynthesis